450.90 (emmamglass/PATHGENN): Drug metabolism - cytochrome P450
Organism: Legionella longbeachae
5 reactions and 11 genes.
The model file names no subsystems; reactions are grouped by the subsystem or pathway that their identifiers have in BiGG, VMH, KEGG or MetaCyc, so a group may be only a fragment of its pathway.
Gene identifiers with a prefix, such as llo:LLO_1570, appear to be sequence matches in KEGG and can belong to other species.

reaction | equation | compartment | EC | gene rule | PMID
2-phenyl-1,3-propanediol monocarbamate:NAD+ oxidoreductase | 2-Phenyl-1,3-propanediol monocarbamate + NAD ⇌ 3-Carbamoyl-2-phenylpropionaldehyde + NADH + H+ | cytosol | 1.1.1.1 | llo:LLO_1570 or efq:DR75_2149 or esi:Exig_1536 or llo:LLO_2480 or rle:RL3344 or hya:HY04AAS1_1631 | -
4-hydroxy-5-phenyltetrahydro-1,3-oxazin-2-one:NAD+ oxidoreductase | 4-Hydroxy-5-phenyltetrahydro-1,3-oxazin-2-one + NAD → 5-Phenyl-1,3-oxazinane-2,4-dione + NADH + H+ | cytosol | 1.1.1.1 | llo:LLO_1570 or efq:DR75_2149 or esi:Exig_1536 or llo:LLO_2480 or rle:RL3344 or hya:HY04AAS1_1631 | -
alcophosphamide:NAD+ oxidoreductase | Aldophosphamide + NADH + H+ ⇌ Alcophosphamide + NAD | cytosol | 1.1.1.1 | llo:LLO_1570 or efq:DR75_2149 or esi:Exig_1536 or llo:LLO_2480 or rle:RL3344 or hya:HY04AAS1_1631 | -
4-Glutathionyl Cyclophosphamide Hydrolase | GSH + Aldophosphamide ⇌ 4-Glutathionyl cyclophosphamide + H2O | cytosol | 2.5.1.18 | calh:IJ00_09070 or hsi:BOX17_13615 or llo:LLO_1239 or sjp:SJA_C1-19860 | -
tamoxifen,NADPH:oxygen oxidoreductase (N-oxide-forming) | Tamoxifen + NADPH + O2 ⇌ Tamoxifen N-oxide + H2O + NADP | cytosol | 1.14.13.8 | amyc:CU254_15270 | -